EMBL GEMs Loktanella vestfoldensis SMR4r: Exchange and demand reactions
Organism: Loktanella vestfoldensis SMR4r
155 reactions.

Boundary reactions, extracellular space, both ways: D-Glucose; H2O; 2',3'-Cyclic AMP; 2',3'-Cyclic CMP; 2',3'-Cyclic GMP; 2',3'-Cyclic UMP; H+; Bicarbonate; 2-Phosphoglycolate; L-Leucine; 3'-AMP; 3'-cmp; 3'-GMP; 3 Hydroxyphenylacetic acid; 3-Methylbutanoic acid; 3-Oxoadipate; 3'-UMP; L-Alanine; Chloride; Dextrin; L-Arabinose; Acetaldehyde; Acetate; Choline; Phosphate; R Acetoin; Ammonium; L-Asparagine; L-Cysteine; D-Alanine; Glycine; L-Serine; Maltotriose; N-Acetyl-D-glucosamine(anhydrous)N-Acetylmuramic acid; D Arabinose; Fe3+; L-Lysine; Ornithine; L-Aspartate; Arsenite; Arsenate; Potassium; L-Proline; Methanol; Butanesulfonate; Butyrate (n-C4:0); Benzoate; Calcium; 1,5-Diaminopentane; Choline sulfate; Citrate; Magnesium; Mn2+; Co2+; Zinc; Succinate; Formate; Oxalate; CO2; Cu2+; Cu+; Cyanate; O2; L-Glutamate; Diacetyl; Decanoate (n-C10:0); D-Lactate; D-Serine; 1-deoxy-D-xylulose; D-Galacturonate; Ethanolamine; Ethanesulfonate; Ethanol; H2; Fe2+; Enterochelin; Fe-enterobactin; Formamide; D-Fructose; Sn-Glycero-3-phosphoethanolamine; Glycerophosphoglycerol; D-Galactonate; D Galactarate; D-Galactarate; D-Glucuronate; Glycerol 3-phosphate; Glycine betaine; Glycerol; Guanine; Hydrogen sulfide; Hexanesulfonate; L-Histidine; 4-Hydroxyphenylacetate; Hypoxanthine; Taurine; L-Isoleucine; Indole; Myo-Inositol; Isethionic acid; KDO(2)-lipid IV(A); Lactose; KDO(2)-lipid (A); D-Malate; Two linked disacharide pentapeptide murein units (uncrosslinked, middle of chain); Two disacharide linked murein units, pentapeptide crosslinked tetrapeptide (A2pm->D-ala) (middle of chain); Three disacharide linked murein units (pentapeptide crosslinked tetrapeptide (A2pm->D-ala) tetrapeptide corsslinked tetrapeptide (A2pm->D-ala)) (middle of chain); Two disacharide linked murein units, tetrapeptide corsslinked tetrapeptide (A2pm->D-ala) (middle of chain); Three disacharide linked murein units (tetrapeptide crosslinked tetrapeptide (A2pm->D-ala) & tetrapeptide corsslinked tetrapeptide (A2pm->D-ala)) (middle of chain); Two linked disacharide pentapeptide and tetrapeptide murein units (uncrosslinked, middle of chain); Two linked disacharide tetrapeptide murein units (uncrosslinked, middle of chain); Two linked disacharide tetrapeptide and tripeptide murein units (uncrosslinked, middle of chain); Two linked disacharide pentapeptide and tripeptide murein units (uncrosslinked, middle of chain); Melibiose; L-Methionine; Molybdate; Undecaprenyl diphosphate; Methanesulfonate; NMN; Nitrite; N Ribosylnicotinamide C11H15N2O5; Nitrate; Undecaprenyl diphosphate galactose-rhamnose-mannose-abequose-acetyl; Octanoate (n-C8:0); Phenylacetic acid; Phthiocerol dimycocerosate A (Mtb); Propionate (n-C3:0); L-Prolinylglycine; Putrescine; Pyridoxine; Pyruvate; Sulfate; L-Valine; Raffinose; Spermidine; Urea; D-Ribose; L-Rhamnose; D-Sorbitol; Sulfite; Sulfur; Sulfoacetate; D-tartrate; L-tartrate; Thiamin; Toluene; Thiosulfate; Undecaprenyl phosphate; D-Xylose.
Boundary reactions, cytosol, leaves the system: P-Cresol; 4-Hydroxy-benzyl alcohol; 5'-deoxyribose; Bis-molybdopterin guanine dinucleotide; Heme O; Lipoate (protein bound); Siroheme.